Pathway: Biosynthesis of nucleotide sugars - Brucella melitensis M5-90
KEGG pathway bmg01250
Organism: Brucella melitensis M5-90 (Prokaryotes > Bacteria > Alphaproteobacteria > Brucella)
Genes are placed on KEGG's reference pathway by orthology. The organism may not use every step.
Class: Pathway map

UDP-MurNAc biosynthesis, Fru-6P => UDP-MurNAc (module M00995, complete in this genome):
(1) D-Fructose 6-phosphate => D-Glucosamine 6-phosphate. L-Glutamine + D-Fructose 6-phosphate <=> L-Glutamate + D-Glucosamine 6-phosphate (R00768, EC 2.6.1.16). Catalysed by glutamine---fructose-6-phosphate transaminase (isomerizing): glmS (BM590_B0554), BM590_B0876.
(2) D-Glucosamine 6-phosphate => alpha-D-Glucosamine 1-phosphate. alpha-D-Glucosamine 1-phosphate <=> D-Glucosamine 6-phosphate (R02060, EC 5.4.2.10). Catalysed by phosphoglucosamine mutase: BM590_A1682.
(3) alpha-D-Glucosamine 1-phosphate => N-Acetyl-alpha-D-glucosamine 1-phosphate. Acetyl-CoA + alpha-D-Glucosamine 1-phosphate <=> CoA + N-Acetyl-alpha-D-glucosamine 1-phosphate (R05332, EC 2.3.1.157). Catalysed by bifunctional UDP-N-acetylglucosamine pyrophosphorylase / glucosamine-1-phosphate N-acetyltransferase: BM590_B0555.
(4) N-Acetyl-alpha-D-glucosamine 1-phosphate => UDP-N-acetyl-alpha-D-glucosamine. UTP + N-Acetyl-alpha-D-glucosamine 1-phosphate <=> Diphosphate + UDP-N-acetyl-alpha-D-glucosamine (R00416, EC 2.7.7.23). Catalysed by bifunctional UDP-N-acetylglucosamine pyrophosphorylase / glucosamine-1-phosphate N-acetyltransferase: BM590_B0555.
(5) UDP-N-acetyl-alpha-D-glucosamine => UDP-N-acetyl-3-(1-carboxyvinyl)-D-glucosamine. Phosphoenolpyruvate + UDP-N-acetyl-alpha-D-glucosamine <=> UDP-N-acetyl-3-(1-carboxyvinyl)-D-glucosamine + Orthophosphate (R00660, EC 2.5.1.7). Catalysed by UDP-N-acetylglucosamine 1-carboxyvinyltransferase: BM590_A0285.
(6) UDP-N-acetyl-3-(1-carboxyvinyl)-D-glucosamine => UDP-N-acetylmuramate. UDP-N-acetylmuramate + NAD+ <=> UDP-N-acetyl-3-(1-carboxyvinyl)-D-glucosamine + NADH + H+ (R03191, EC 1.3.1.98). Catalysed by UDP-N-acetylmuramate dehydrogenase: BM590_A1430. Alternatively: UDP-N-acetylmuramate + NADP+ <=> UDP-N-acetyl-3-(1-carboxyvinyl)-D-glucosamine + NADPH + H+ (R03192, EC 1.3.1.98). Catalysed by UDP-N-acetylmuramate dehydrogenase: BM590_A1430.

GDP-D-Rha4N biosynthesis, Fru-6P => GDP-D-Rha4N (module M01006, complete in this genome):
(1) D-Fructose 6-phosphate <=> D-Mannose 6-phosphate. D-Mannose 6-phosphate <=> D-Fructose 6-phosphate (R00772, EC 5.3.1.8). Catalysed by mannose-1-phosphate guanylyltransferase / mannose-6-phosphate isomerase: BM590_B0336; mannose-6-phosphate isomerase: BM590_A0551.
(2) D-Mannose 6-phosphate <=> D-Mannose 1-phosphate (R01818, EC 5.4.2.8). Catalysed by phosphomannomutase: BM590_A0549, BM590_B0337.
(3) D-Mannose 1-phosphate => GDP-mannose. GTP + D-Mannose 1-phosphate <=> Diphosphate + GDP-mannose (R00885, EC 2.7.7.13). Catalysed by mannose-1-phosphate guanylyltransferase: BM590_A0550; mannose-1-phosphate guanylyltransferase / mannose-6-phosphate isomerase: BM590_B0336.
(4) GDP-mannose => GDP-4-dehydro-6-deoxy-D-mannose. GDP-mannose <=> GDP-4-dehydro-6-deoxy-D-mannose + H2O (R00888, EC 4.2.1.47). Catalysed by GDPmannose 4,6-dehydratase: BM590_A0538, BM590_B0390.
(5) GDP-4-dehydro-6-deoxy-D-mannose => GDP-4-amino-4,6-dideoxy-alpha-D-mannose. GDP-4-amino-4,6-dideoxy-alpha-D-mannose + 2-Oxoglutarate <=> GDP-4-dehydro-6-deoxy-D-mannose + L-Glutamate (R10460, EC 2.6.1.102). Catalysed by perosamine synthetase: BM590_A0537.

UDP-Glc biosynthesis, Glc => UDP-Glc (module M00549, complete in this genome):
(1) alpha-D-Glucose => alpha-D-Glucose 6-phosphate. ATP + alpha-D-Glucose <=> ADP + alpha-D-Glucose 6-phosphate (R01786, EC 2.7.1.2). Catalysed by glucokinase: BM590_B1023.
(2) alpha-D-Glucose 6-phosphate => D-Glucose 1-phosphate. D-Glucose 1-phosphate <=> alpha-D-Glucose 6-phosphate (R00959, EC 5.4.2.2). Catalysed by phosphoglucomutase: BM590_A0058.
(3) D-Glucose 1-phosphate => UDP-glucose. UTP + D-Glucose 1-phosphate <=> Diphosphate + UDP-glucose (R00289, EC 2.7.7.9). Catalysed by UTP--glucose-1-phosphate uridylyltransferase: galU (BM590_B0073).

UDP-Xyl/L-Ara biosynthesis, UDP-Glc => UDP-Xyl => UDP-L-Ala (module M00997, complete in this genome):
(1) UDP-glucose => UDP-glucuronate. UDP-glucose + H2O + 2 NAD+ <=> UDP-glucuronate + 2 NADH + 2 H+ (R00286, EC 1.1.1.22). Catalysed by UDPglucose 6-dehydrogenase: BM590_B0515.
(2) UDP-glucuronate => UDP-D-xylose. UDP-glucuronate <=> UDP-D-xylose + CO2 (R01384, EC 4.1.1.35). Catalysed by UDP-glucuronate decarboxylase: BM590_B0511.
(3) UDP-D-xylose <=> UDP-L-arabinose. UDP-L-arabinose <=> UDP-D-xylose (R01473, EC 5.1.3.5). Catalysed by UDP-arabinose 4-epimerase: galE (BM590_B0512).

CMP-KDO biosynthesis, ribulose-5P => CMP-KDO (module M00063, partly present):
(1) D-Ribulose 5-phosphate => D-Arabinose 5-phosphate. D-Arabinose 5-phosphate <=> D-Ribulose 5-phosphate (R01530, EC 5.3.1.13). Catalysed by arabinose-5-phosphate isomerase: BM590_B0075.
(2) D-Arabinose 5-phosphate => 3-Deoxy-D-manno-octulosonate 8-phosphate. 3-Deoxy-D-manno-octulosonate 8-phosphate + Orthophosphate <=> Phosphoenolpyruvate + D-Arabinose 5-phosphate + H2O (R03254, EC 2.5.1.55). Catalysed by 2-dehydro-3-deoxyphosphooctonate aldolase (KDO 8-P synthase): BM590_A1132.
(3) 3-Deoxy-D-manno-octulosonate 8-phosphate => 3-Deoxy-D-manno-octulosonate. Reaction R03350. No gene is listed for this step.
(4) 3-Deoxy-D-manno-octulosonate => CMP-3-deoxy-D-manno-octulosonate. CTP + 3-Deoxy-D-manno-octulosonate <=> Diphosphate + CMP-3-deoxy-D-manno-octulosonate (R03351, EC 2.7.7.38). Catalysed by 3-deoxy-manno-octulosonate cytidylyltransferase (CMP-KDO synthetase): BM590_A0038.

UDP-MurNAc biosynthesis, anhMurNAc => UDP-MurNAc (module M00996, partly present):
(1) 1,6-Anhydro-N-acetyl-beta-muramate => N-Acetylmuramic acid 6-phosphate. ATP + 1,6-Anhydro-N-acetyl-beta-muramate + H2O <=> ADP + N-Acetylmuramic acid 6-phosphate (R12755, EC 2.7.1.170). Catalysed by anhydro-N-acetylmuramic acid kinase: BM590_A0937.
(2) N-Acetylmuramic acid 6-phosphate => N-Acetylmuramate. Reaction R11785. No gene is listed for this step.
(3) N-Acetylmuramate => N-Acetylmuramic acid alpha-1-phosphate. N-Acetylmuramate + ATP <=> N-Acetylmuramic acid alpha-1-phosphate + ADP (R11024, EC 2.7.1.221). Catalysed by N-acetylmuramate 1-kinase: BM590_A2085.
(4) N-Acetylmuramic acid alpha-1-phosphate => UDP-N-acetylmuramate. N-Acetylmuramic acid alpha-1-phosphate + UTP <=> UDP-N-acetylmuramate + Diphosphate (R11025, EC 2.7.7.99). Catalysed by N-acetyl-alpha-D-muramate 1-phosphate uridylyltransferase: BM590_A2086.

Further reactions:
* D-Glucose 1-phosphate => CDP-glucose. CTP + D-Glucose 1-phosphate <=> Diphosphate + CDP-glucose (R00956, EC 2.7.7.33). Catalysed by glucose-1-phosphate cytidylyltransferase: BM590_B0413.
* UDP-2-acetamido-2-deoxy-alpha-D-ribo-hex-3-uluronate => UDP-2-acetamido-3-amino-2,3-dideoxy-alpha-D-glucuronate. UDP-2-acetamido-2-deoxy-alpha-D-ribo-hex-3-uluronate + L-Glutamate <=> UDP-2-acetamido-3-amino-2,3-dideoxy-alpha-D-glucuronate + 2-Oxoglutarate (R10141, EC 2.6.1.98). Catalysed by UDP-2-acetamido-2-deoxy-ribo-hexuluronate aminotransferase: BM590_A1591.
* dTDP-4-oxo-6-deoxy-D-glucose <=> dTDP-4-dehydro-beta-L-rhamnose (R06514, EC 5.1.3.13). Catalysed by dTDP-4-dehydrorhamnose 3,5-epimerase: BM590_B0411.
* GDP-4-amino-4,6-dideoxy-alpha-D-mannose => GDP-N-formyl-alpha-D-perosamine. 10-Formyltetrahydrofolate + GDP-4-amino-4,6-dideoxy-alpha-D-mannose <=> Tetrahydrofolate + GDP-N-formyl-alpha-D-perosamine (R12790, EC 2.1.2.14). Catalysed by GDP-perosamine N-formyltransferase: BM590_A0536.
* GDP-4-dehydro-6-deoxy-D-mannose => GDP-L-fucose. GDP-L-fucose + NADP+ <=> GDP-4-dehydro-6-deoxy-D-mannose + NADPH + H+ (R05692, EC 1.1.1.271). Catalysed by GDP-L-fucose synthase: BM590_B0389.
* UDP-glucose <=> UDP-alpha-D-galactose (R00291, EC 5.1.3.2). Catalysed by UDP-glucose 4-epimerase: BM590_A1063.
* alpha-D-Glucose 6-phosphate <=> D-Fructose 6-phosphate (R13199, EC 5.3.1.9). Catalysed by glucose-6-phosphate isomerase: BM590_A0313.
* N-Acetyl-D-glucosamine => N-Acetyl-alpha-D-glucosamine 1-phosphate. N-Acetyl-D-glucosamine + ATP <=> N-Acetyl-alpha-D-glucosamine 1-phosphate + ADP (R08968, EC 2.7.1.162, 2.7.1.-). Catalysed by N-acetylmuramate 1-kinase: BM590_A2085.
* D-Fructose => D-Fructose 6-phosphate. ATP + D-Fructose <=> ADP + D-Fructose 6-phosphate (R00760, EC 2.7.1.4). Catalysed by fructokinase: BM590_A0117.

Modules complete in this genome:
* UDP-Glc biosynthesis, Glc => UDP-Glc (M00549)
* UDP-GlcNAc biosynthesis, prokaryotes, Fru-6P => UDP-GlcNAc (M00909)
* UDP-MurNAc biosynthesis, Fru-6P => UDP-MurNAc (M00995)
* GDP-L-Fuc biosynthesis, GDP-Man => GDP-L-Fuc (M01016)
* UDP-Xyl/L-Ara biosynthesis, UDP-Glc => UDP-Xyl => UDP-L-Ala (M00997)
* GDP-D-Rha4NFormyl biosynthesis, GDP-Man => GDP-D-Rha4N => GDP-D-Rha4NFormyl (M01034)
* GDP-D-Rha4N biosynthesis, Fru-6P => GDP-D-Rha4N (M01006)
* GDP-Man biosynthesis, Fru-6P => GDP-Man (M01000)
